Reactions with no subsystem in [Clostridium] sp. CAG:590 (metagenomic species pangenome msp_0499) (part 1 of 3)
Subsystem of Gut microbiome atlas model msp_0499, a genome-scale metabolic model of [Clostridium] sp. CAG:590 (metagenomic species pangenome msp_0499). It holds 452 reactions.

reaction | equation | compartment | EC | gene rule | PMID
rxn00106: Triphosphate phosphohydrolase | Phosphate + PPi → H2O + Triphosphate | cytosol | 3.6.1.25, 3.6.1.1 | - | -
rxn00104: ATP:polyphosphate phosphotransferase | ADP + H+ + Triphosphate → ATP + PPi | cytosol | 2.7.4.1 | - | -
rxn10052: adenylate kinase (Inorganic triphosphate) | AMP + H+ + Triphosphate ⇌ ADP + PPi | cytosol | 2.7.4.3 | - | -
rxn00142: S-Adenosyl-L-homocysteine aminohydrolase | NH3 + S-Inosyl-L-homocysteine → H2O + S-Adenosyl-homocysteine + H+ | cytosol | 3.5.4.28 | - | -
rxn02776: S-Adenosyl-L-methionine:uroporphyrin-III C-methyltransferase | 2 S-Adenosyl-L-methionine + 2 H+ + Uroporphyrin III ⇌ 2 S-Adenosyl-homocysteine + Sirohydrochlorin | cytosol | 2.1.1.107 | - | -
rxn04051: precorrin-6Y C5,15-methyltransferase (decarboxylating) | 2 S-Adenosyl-L-methionine + Cobalt-precorrin 6B ⇌ CO2 + 2 S-Adenosyl-homocysteine + H+ + Cobalt-precorrin 8 | cytosol | 2.1.1.132 | - | -
rxn09557: uroporphyrinogen methyltransferase | 2 S-Adenosyl-L-methionine + UroporphyrinogenIII ⇌ 2 S-Adenosyl-homocysteine + 4 H+ + Sirohydrochlorin | cytosol | 2.1.1.107 | - | -
rxn12221: sirohydrochlorin ferrochelatase | Fe2+ + Sirohydrochlorin ⇌ 2 H+ + Siroheme | cytosol | - | - | -
Biomass_Bacteria | 54.613 H2O + 59.98 ATP + 0.001787 NAD + 4.5e-05 NADH + 0.000335 NADPH + 0.000112 NADP + 0.000168 CoA + 0.01128 NH3 + 0.000223 FAD + 0.000223 Pyridoxal phosphate + 0.000223 S-Adenosyl-L-methionine + 0.000279 Acetyl-CoA + 0.2557 L-Glutamate + 0.000223 Heme + 0.003008 Mn2+ + 0.5953 Glycine + 0.003008 Zn2+ + 0.4991 L-Alanine + 0.2091 GTP + 0.3334 L-Lysine + 0.2342 L-Aspartate + 0.000223 GSH + 0.00376 Sulfate + 0.2874 L-Arginine + 0.1298 CTP + 0.2557 L-Glutamine + 0.2097 L-Serine + 0.000223 TPP + 0.003008 Cu2+ + 0.1493 L-Methionine + 0.1401 UTP + 0.004512 Ca2+ + 0.05523 L-Tryptophan + 0.18 L-Phenylalanine + 0.134 L-Tyrosine + 3.1e-05 Malonyl-CoA + 9.8e-05 Succinyl-CoA + 0.08899 L-Cysteine + 0.000223 Tetrahydrofolate + 0.004512 Cl- + 0.4378 L-Leucine + 0.02481 dATP + 0.03327 Putrescine + 0.0921 L-Histidine + 0.000223 5-10-Methylenetetrahydrofolate + 0.2148 L-Proline + 0.2342 L-Asparagine + 0.003008 Co2+ + 0.4119 L-Valine + 0.2465 L-Threonine + 0.000223 10-Formyltetrahydrofolate + 0.000223 Chorismate + 0.000223 Riboflavin + 0.02561 dGTP + 0.007519 Mg + 0.006744 Spermidine + 0.2823 L-Isoleucine + 0.000223 5-Methyltetrahydrofolate + 0.02561 dCTP + 0.02481 TTP + 0.000223 Siroheme + 5.5e-05 Bactoprenyl diphosphate + 0.006767 Fe2+ + 0.006767 fe3 + 0.001345 two linked disacharide tripeptide murein units (uncrosslinked, middle of chain) + 0.000605 two disacharide linked murein units, tripeptide crosslinked tetrapeptide (A2pm->D-ala) (middle of chain) + 0.005381 two linked disacharide tetrapeptide murein units (uncrosslinked, middle of chain) + 0.005448 two disacharide linked murein units, tetrapeptide corsslinked tetrapeptide (A2pm->D-ala) (middle of chain) + 0.000673 three disacharide linked murein units (tetrapeptide crosslinked tetrapeptide (A2pm->D-ala) & tetrapeptide corsslinked tetrapeptide (A2pm->D-ala)) (middle of chain) → 59.81 ADP + 58.8062 Phosphate + 0.7498 PPi + 59.81 H+ + Biomass | cytosol | - | - | -
rxn00622: Glycerophosphodiester glycerophosphohydrolase | H2O + Glycerophosphodiester → Alcohol + Glycerol-3-phosphate | cytosol | 3.1.4.46 | - | -
rxn05269: G3POA_BS | Glycerol-3-phosphate + 0.1 Palmitoyl-CoA + 0.03 strcoa + 0.03 Myristoyl-CoA + 0.07 fa11coa + 0.17 fa12coa + 0.01 fa1coa + 0.2 fa3coa + 0.34 fa4coa + 0.05 fa6coa ⇌ CoA + 0.01 1ag3p_BS | cytosol | 2.3.1.15 | - | -
rxn10410: glycerol-3-phosphate O-acyltransferase | Glycerol-3-phosphate + 0.1 Palmitoyl-CoA + 0.03 strcoa + 0.03 Myristoyl-CoA + 0.07 Iso-C17:0 CoA + 0.17 Anteiso-C17:0 CoA + 0.01 Iso-C14:0 CoA + 0.2 Iso-C15:0 CoA + 0.34 Anteiso-C15:0 CoA + 0.05 Iso-C16:0 CoA ⇌ CoA + 0.01 1ag3p_BS | cytosol | 2.3.1.15 | - | -
rxn08546: glycerol-3-phosphate acyltransferase (C12:0) | Glycerol-3-phosphate + Dodecanoyl-ACP → ACP + 1-dodecanoyl-sn-glycerol 3-phosphate | cytosol | 2.3.1.15 | - | -
rxn05457: tetradecanoyl-ACP:[acyl-carrier-protein] transferase | CoA + Myristoyl-ACP ⇌ Myristoyl-CoA + ACP | cytosol | 2.3.1.1 | - | -
rxn10203: myristoyl-glycerol-3-phosphate O-acyltransferase | Glycerol-3-phosphate + Myristoyl-CoA → CoA + 1-tetradecanoyl-sn-glycerol 3-phosphate | cytosol | 2.3.1.15 | - | -
rxn08084: 1-tetradecanoyl-sn-glycerol 3-phosphate O-acyltransferase (n-C14:0) | Myristoyl-ACP + 1-tetradecanoyl-sn-glycerol 3-phosphate → ACP + 1,2-ditetradecanoyl-sn-glycerol 3-phosphate | cytosol | 2.3.1.51 | - | -
rxn08085: 1-tetradec-7-enoyl-sn-glycerol 3-phosphate O-acyltransferase (n-C14:1) | Tetradecenoyl-ACP + 1-tetradec-7-enoyl-sn-glycerol 3-phosphate ⇌ ACP + 1,2-ditetradec-7-enoyl-sn-glycerol 3-phosphate | cytosol | 2.3.1.51 | - | -
rxn08089: 1-octadec-7-enoyl-sn-glycerol 3-phosphate O-acyltransferase (n-C18:1) | Octadecenoyl-ACP + 1-octadec-11-enoyl-sn-glycerol 3-phosphate ⇌ ACP + 1,2-dioctadec-11-enoyl-sn-glycerol 3-phosphate | cytosol | 2.3.1.51 | - | -
rxn08548: glycerol-3-phosphate acyltransferase (C14:1) | Glycerol-3-phosphate + Tetradecenoyl-ACP ⇌ ACP + 1-tetradec-7-enoyl-sn-glycerol 3-phosphate | cytosol | 2.3.1.15 | - | -
rxn08552: glycerol-3-phosphate acyltransferase (C18:1) | Glycerol-3-phosphate + Octadecenoyl-ACP ⇌ ACP + 1-octadec-11-enoyl-sn-glycerol 3-phosphate | cytosol | 2.3.1.15 | - | -
rxn08802: Lysophospholipase L1 (2-acylglycerophosphotidate, n-C18:1) (periplasm) | H2O + 1-octadec-11-enoyl-sn-glycerol 3-phosphate → H+ + Glycerol-3-phosphate + octadecenoate | cytosol | 3.1.1.5 | - | -
rxn08547: glycerol-3-phosphate acyltransferase (C14:0) | Glycerol-3-phosphate + Myristoyl-ACP → ACP + 1-tetradecanoyl-sn-glycerol 3-phosphate | cytosol | 2.3.1.15 | - | -
rxn08797: Lysophospholipase L1 (2-acylglycerophosphotidate, n-C14:0) (periplasm) | H2O + 1-tetradecanoyl-sn-glycerol 3-phosphate → H+ + Glycerol-3-phosphate + Myristic acid | cytosol | 3.1.1.5 | - | -
rxn08549: glycerol-3-phosphate acyltransferase (C16:0) | Glycerol-3-phosphate + Palmitoyl-ACP → ACP + 1-hexadecanoyl-sn-glycerol 3-phosphate | cytosol | 2.3.1.15 | - | -
rxn08086: 1-hexadecanoyl-sn-glycerol 3-phosphate O-acyltransferase (n-C16:0) | Palmitoyl-ACP + 1-hexadecanoyl-sn-glycerol 3-phosphate → ACP + 1,2-dihexadecanoyl-sn-glycerol 3-phosphate | cytosol | 2.3.1.51 | - | -
rxn08309: CDP-diacylglycerol synthetase (n-C16:0) | CTP + 1,2-dihexadecanoyl-sn-glycerol 3-phosphate ⇌ PPi + CDP-1,2-dihexadecanoylglycerol | cytosol | 2.7.7.41 | - | -
rxn09111: Phosphatidylglycerol synthase (n-C16:0) | Glycerol-3-phosphate + CDP-1,2-dihexadecanoylglycerol → CMP + Phosphatidylglycerophosphate dihexadecanoyl | cytosol | 2.7.8.5 | - | -
rxn09104: phosphatidylglycerol phosphate phosphatase (n-C16:0) | H2O + Phosphatidylglycerophosphate dihexadecanoyl → Phosphate + H+ + Phosphatidylglycerol dihexadecanoyl | cytosol | 3.1.3.27 | - | -
rxn08799: Lysophospholipase L1 (2-acylglycerophosphotidate, n-C16:0) (periplasm) | H2O + 1-hexadecanoyl-sn-glycerol 3-phosphate → H+ + Glycerol-3-phosphate + Palmitate | cytosol | 3.1.1.5 | - | -
rxn08550: glycerol-3-phosphate acyltransferase (C16:1) | Glycerol-3-phosphate + Hexadecenoyl-ACP → ACP + 1-hexadec-9-enoyl-sn-glycerol 3-phosphate | cytosol | 2.3.1.15 | - | -
rxn08087: 1-hexadec-7-enoyl-sn-glycerol 3-phosphate O-acyltransferase (n-C16:1) | Hexadecenoyl-ACP + 1-hexadec-9-enoyl-sn-glycerol 3-phosphate → ACP + 1,2-dihexadec-9-enoyl-sn-glycerol 3-phosphate | cytosol | 2.3.1.51 | - | -
rxn08310: CDP-diacylglycerol synthetase (n-C16:1) | CTP + 1,2-dihexadec-9-enoyl-sn-glycerol 3-phosphate ⇌ PPi + CDP-1,2-dihexadec-9-enoylglycerol | cytosol | 2.7.7.41 | - | -
rxn09112: Phosphatidylglycerol synthase (n-C16:1) | Glycerol-3-phosphate + CDP-1,2-dihexadec-9-enoylglycerol ⇌ CMP + Phosphatidylglycerophosphate dihexadec-9-enoyl | cytosol | 2.7.8.5 | - | -
rxn09105: phosphatidylglycerol phosphate phosphatase (n-C16:1) | H2O + Phosphatidylglycerophosphate dihexadec-9-enoyl → Phosphate + H+ + Phosphatidylglycerol dihexadec-9-enoyl | cytosol | 3.1.3.27 | - | -
rxn08800: Lysophospholipase L1 (2-acylglycerophosphotidate, n-C16:1) (periplasm) | H2O + 1-hexadec-9-enoyl-sn-glycerol 3-phosphate → H+ + Glycerol-3-phosphate + hexadecenoate | cytosol | 3.1.1.5 | - | -
rxn08551: glycerol-3-phosphate acyltransferase (C18:0) | Glycerol-3-phosphate + Octadecanoyl-ACP → ACP + 1-octadecanoyl-sn-glycerol 3-phosphate | cytosol | 2.3.1.15 | - | -
rxn08088: 1-octadecanoyl-sn-glycerol 3-phosphate O-acyltransferase (n-C18:0) | Octadecanoyl-ACP + 1-octadecanoyl-sn-glycerol 3-phosphate → ACP + 1,2-dioctadecanoyl-sn-glycerol 3-phosphate | cytosol | 2.3.1.51 | - | -
rxn08311: CDP-diacylglycerol synthetase (n-C18:0) | CTP + 1,2-dioctadecanoyl-sn-glycerol 3-phosphate ⇌ PPi + CDP-1,2-dioctadecanoylglycerol | cytosol | 2.7.7.41 | - | -
rxn09113: Phosphatidylglycerol synthase (n-C18:0) | Glycerol-3-phosphate + CDP-1,2-dioctadecanoylglycerol ⇌ CMP + Phosphatidylglycerophosphate dioctadecanoyl | cytosol | 2.7.8.5 | - | -
rxn09106: phosphatidylglycerol phosphate phosphatase (n-C18:0) | H2O + Phosphatidylglycerophosphate dioctadecanoyl → Phosphate + H+ + Phosphatidylglycerol dioctadecanoyl | cytosol | 3.1.3.27 | - | -
rxn08801: Lysophospholipase L1 (2-acylglycerophosphotidate, n-C18:0) (periplasm) | H2O + 1-octadecanoyl-sn-glycerol 3-phosphate → H+ + Glycerol-3-phosphate + ocdca | cytosol | 3.1.1.5 | - | -
rxn09108: Phosphatidylglycerol synthase (n-C12:0) | Glycerol-3-phosphate + CDP-1,2-didodecanoylglycerol ⇌ CMP + Phosphatidylglycerophosphate didodecanoyl | cytosol | 2.7.8.5 | - | -
rxn09101: phosphatidylglycerol phosphate phosphatase (n-C14:0) | H2O + Phosphatidylglycerophosphate didodecanoyl → Phosphate + H+ + Phosphatidylglycerol didodecanoyl | cytosol | 3.1.3.27 | - | -
rxn09109: Phosphatidylglycerol synthase (n-C14:0) | Glycerol-3-phosphate + CDP-1,2-ditetradecanoylglycerol ⇌ CMP + Phosphatidylglycerophosphate ditetradecanoyl | cytosol | 2.7.8.5 | - | -
rxn09102: phosphatidylglycerol phosphate phosphatase (n-C14:0) | H2O + Phosphatidylglycerophosphate ditetradecanoyl → Phosphate + H+ + Phosphatidylglycerol ditetradecanoyl | cytosol | 3.1.3.27 | - | -
rxn09110: Phosphatidylglycerol synthase (n-C14:1) | Glycerol-3-phosphate + CDP-1,2-ditetradec-7-enoylglycerol ⇌ CMP + Phosphatidylglycerophosphate ditetradec-7-enoyl | cytosol | 2.7.8.5 | - | -
rxn09103: phosphatidylglycerol phosphate phosphatase (n-C14:1) | H2O + Phosphatidylglycerophosphate ditetradec-7-enoyl → Phosphate + H+ + Phosphatidylglycerol ditetradec-7-enoyl | cytosol | 3.1.3.27 | - | -
rxn09114: Phosphatidylglycerol synthase (n-C18:1) | Glycerol-3-phosphate + CDP-1,2-dioctadec-11-enoylglycerol ⇌ CMP + Phosphatidylglycerophosphate dioctadec-11-enoyl | cytosol | 2.7.8.5 | - | -
rxn09107: phosphatidylglycerol phosphate phosphatase (n-C18:1) | H2O + Phosphatidylglycerophosphate dioctadec-11-enoyl → Phosphate + H+ + Phosphatidylglycerol dioctadec-11-enoyl | cytosol | 3.1.3.27 | - | -
rxn10202: palmitoyl-glycerol-3-phosphate O-acyltransferase | Glycerol-3-phosphate + Palmitoyl-CoA → CoA + 1-hexadecanoyl-sn-glycerol 3-phosphate | cytosol | 2.3.1.15 | - | -
rxn10211: palmitoyl-1-acylglycerol-3-phosphate O-acyltransferase | Palmitoyl-CoA + 1-hexadecanoyl-sn-glycerol 3-phosphate → CoA + 1,2-dihexadecanoyl-sn-glycerol 3-phosphate | cytosol | 2.3.1.51 | - | -
rxn10205: isoheptadecanoyl-glycerol-3-phosphate O-acyltransferase | Glycerol-3-phosphate + fa11coa → CoA + 1-isoheptadecanoyl-sn-glycerol 3-phosphate | cytosol | 2.3.1.15 | - | -
rxn10214: isoheptadecanoyl-1-acylglycerol-3-phosphate O-acyltransferase | fa11coa + 1-isoheptadecanoyl-sn-glycerol 3-phosphate → CoA + 1,2-diisoheptadecanoyl-sn-glycerol 3-phosphate | cytosol | 2.3.1.51 | - | -
rxn10220: isoheptadecanoyl-phosphatidate cytidylyltransferase | CTP + 1,2-diisoheptadecanoyl-sn-glycerol 3-phosphate ⇌ PPi + CDP-1,2-diisoheptadecanoylglycerol | cytosol | 2.7.7.41 | - | -
rxn10259: isoheptadecanoyl-CDPdiacylglycerol:sn-glycerol-3-phosphate 3-phosphatidyltransferase | Glycerol-3-phosphate + CDP-1,2-diisoheptadecanoylglycerol → CMP + Diisoheptadecanoylphosphatidylglycerophosphate | cytosol | 2.7.8.5 | - | -
rxn10265: isoheptadecanoyl-Phosphatidylglycerophosphate phosphohydrolase | H2O + Diisoheptadecanoylphosphatidylglycerophosphate → Phosphate + H+ + Diisoheptadecanoylphosphatidylglycerol | cytosol | 3.1.3.27 | - | -
rxn10206: anteisoheptadecanoyl-glycerol-3-phosphate O-acyltransferase | Glycerol-3-phosphate + fa12coa → CoA + 1-anteisoheptadecanoyl-sn-glycerol 3-phosphate | cytosol | 2.3.1.15 | - | -
rxn10215: anteisoheptadecanoyl-1-acylglycerol-3-phosphate O-acyltransferase | fa12coa + 1-anteisoheptadecanoyl-sn-glycerol 3-phosphate → CoA + 1,2-dianteisoheptadecanoyl-sn-glycerol 3-phosphate | cytosol | 2.3.1.51 | - | -
rxn10221: anteisoheptadecanoyl-phosphatidate cytidylyltransferase | CTP + 1,2-dianteisoheptadecanoyl-sn-glycerol 3-phosphate ⇌ PPi + CDP-1,2-dianteisoheptadecanoylglycerol | cytosol | 2.7.7.41 | - | -
rxn10260: anteisoheptadecanoyl-CDPdiacylglycerol:sn-glycerol-3-phosphate 3-phosphatidyltransferase | Glycerol-3-phosphate + CDP-1,2-dianteisoheptadecanoylglycerol → CMP + Dianteisoheptadecanoylphosphatidylglycerophosphate | cytosol | 2.7.8.5 | - | -
rxn10266: anteisoheptadecanoyl-Phosphatidylglycerophosphate phosphohydrolase | H2O + Dianteisoheptadecanoylphosphatidylglycerophosphate → Phosphate + H+ + Dianteisoheptadecanoylphosphatidylglycerol | cytosol | 3.1.3.27 | - | -
rxn10207: isotetradecanoyl-glycerol-3-phosphate O-acyltransferase | Glycerol-3-phosphate + fa1coa → CoA + 1-isotetradecanoyl-sn-glycerol 3-phosphate | cytosol | 2.3.1.15 | - | -
rxn10216: isotetradecanoyl-1-acylglycerol-3-phosphate O-acyltransferase | fa1coa + 1-isotetradecanoyl-sn-glycerol 3-phosphate → CoA + 1,2-diisotetradecanoyl-sn-glycerol 3-phosphate | cytosol | 2.3.1.51 | - | -
rxn10222: isotetradecanoyl-phosphatidate cytidylyltransferase | CTP + 1,2-diisotetradecanoyl-sn-glycerol 3-phosphate ⇌ PPi + CDP-1,2-diisotetradecanoylglycerol | cytosol | 2.7.7.41 | - | -
rxn10261: isotetradecanoyl-CDPdiacylglycerol:sn-glycerol-3-phosphate 3-phosphatidyltransferase | Glycerol-3-phosphate + CDP-1,2-diisotetradecanoylglycerol → CMP + Diisotetradecanoylphosphatidylglycerophosphate | cytosol | 2.7.8.5 | - | -
rxn10267: isotetradecanoyl-Phosphatidylglycerophosphate phosphohydrolase | H2O + Diisotetradecanoylphosphatidylglycerophosphate → Phosphate + H+ + Diisotetradecanoylphosphatidylglycerol | cytosol | 3.1.3.27 | - | -
rxn10208: isopentadecanoyl-glycerol-3-phosphate O-acyltransferase | Glycerol-3-phosphate + fa3coa → CoA + 1-isopentadecanoyl-sn-glycerol 3-phosphate | cytosol | 2.3.1.15 | - | -
rxn10217: isopentadecanoyl-1-acylglycerol-3-phosphate O-acyltransferase | fa3coa + 1-isopentadecanoyl-sn-glycerol 3-phosphate → CoA + 1,2-diisopentadecanoyl-sn-glycerol 3-phosphate | cytosol | 2.3.1.51 | - | -
rxn10223: isopentadecanoyl-phosphatidate cytidylyltransferase | CTP + 1,2-diisopentadecanoyl-sn-glycerol 3-phosphate ⇌ PPi + CDP-1,2-diisopentadecanoylglycerol | cytosol | 2.7.7.41 | - | -
rxn10262: isopentadecanoyl-CDPdiacylglycerol:sn-glycerol-3-phosphate 3-phosphatidyltransferase | Glycerol-3-phosphate + CDP-1,2-diisopentadecanoylglycerol → CMP + Diisopentadecanoylphosphatidylglycerophosphate | cytosol | 2.7.8.5 | - | -
rxn10268: isopentadecanoyl-Phosphatidylglycerophosphate phosphohydrolase | H2O + Diisopentadecanoylphosphatidylglycerophosphate → Phosphate + H+ + Diisopentadecanoylphosphatidylglycerol | cytosol | 3.1.3.27 | - | -
rxn10209: anteisopentadecanoyl-glycerol-3-phosphate O-acyltransferase | Glycerol-3-phosphate + fa4coa → CoA + 1-anteisopentadecanoyl-sn-glycerol 3-phosphate | cytosol | 2.3.1.15 | - | -
rxn10218: anteisopentadecanoyl-1-acylglycerol-3-phosphate O-acyltransferase | fa4coa + 1-anteisopentadecanoyl-sn-glycerol 3-phosphate → CoA + 1,2-dianteisopentadecanoyl-sn-glycerol 3-phosphate | cytosol | 2.3.1.51 | - | -
rxn10224: anteisopentadecanoyl-phosphatidate cytidylyltransferase | CTP + 1,2-dianteisopentadecanoyl-sn-glycerol 3-phosphate ⇌ PPi + CDP-1,2-dianteisopentadecanoylglycerol | cytosol | 2.7.7.41 | - | -
rxn10263: anteisopentadecanoyl-CDPdiacylglycerol:sn-glycerol-3-phosphate 3-phosphatidyltransferase | Glycerol-3-phosphate + CDP-1,2-dianteisopentadecanoylglycerol → CMP + Dianteisopentadecanoylphosphatidylglycerophosphate | cytosol | 2.7.8.5 | - | -
rxn10269: anteisopentadecanoyl-Phosphatidylglycerophosphate phosphohydrolase | H2O + Dianteisopentadecanoylphosphatidylglycerophosphate → Phosphate + H+ + Dianteisopentadecanoylphosphatidylglycerol | cytosol | 3.1.3.27 | - | -
rxn10210: isohexadecanoyl-glycerol-3-phosphate O-acyltransferase | Glycerol-3-phosphate + fa6coa → CoA + 1-isohexadecanoyl-sn-glycerol 3-phosphate | cytosol | 2.3.1.15 | - | -
rxn10219: isohexadecanoyl-1-acylglycerol-3-phosphate O-acyltransferase | fa6coa + 1-isohexadecanoyl-sn-glycerol 3-phosphate → CoA + 1,2-diisohexadecanoyl-sn-glycerol 3-phosphate | cytosol | 2.3.1.51 | - | -
rxn10225: isohexadecanoyl-phosphatidate cytidylyltransferase | CTP + 1,2-diisohexadecanoyl-sn-glycerol 3-phosphate ⇌ PPi + CDP-1,2-diisohexadecanoylglycerol | cytosol | 2.7.7.41 | - | -
rxn10264: isohexadecanoyl-CDPdiacylglycerol:sn-glycerol-3-phosphate 3-phosphatidyltransferase | Glycerol-3-phosphate + CDP-1,2-diisohexadecanoylglycerol → CMP + Diisohexadecanoylphosphatidylglycerophosphate | cytosol | 2.7.8.5 | - | -
rxn10270: isohexadecanoyl-Phosphatidylglycerophosphate phosphohydrolase | H2O + Diisohexadecanoylphosphatidylglycerophosphate → Phosphate + H+ + Diisohexadecanoylphosphatidylglycerol | cytosol | 3.1.3.27 | - | -
rxn08454: fatty-acid-CoA ligase (octadecanoate transport via vectoral Co-A coupling) | ATP + CoA + H+ + ocdca → PPi + AMP + strcoa | cytosol | 6.2.1.3 | - | -
rxn10213: stearoyl-1-acylglycerol-3-phosphate O-acyltransferase | strcoa + 1-octadecanoyl-sn-glycerol 3-phosphate → CoA + 1,2-dioctadecanoyl-sn-glycerol 3-phosphate | cytosol | 2.3.1.51 | - | -
rxn08453: fatty-acid-CoA ligase (hexadecenoate transport via vectoral Co-A coupling) | ATP + CoA + H+ + hexadecenoate → PPi + AMP + Hexadecenoyl-CoA | cytosol | 6.2.1.3 | - | -
rxn10212: myristoyl-1-acylglycerol-3-phosphate O-acyltransferase | Myristoyl-CoA + 1-tetradecanoyl-sn-glycerol 3-phosphate → CoA + 1,2-ditetradecanoyl-sn-glycerol 3-phosphate | cytosol | 2.3.1.51 | - | -
rxn08307: CDP-diacylglycerol synthetase (n-C14:0) | CTP + 1,2-ditetradecanoyl-sn-glycerol 3-phosphate ⇌ PPi + CDP-1,2-ditetradecanoylglycerol | cytosol | 2.7.7.41 | - | -
rxn08455: fatty-acid-CoA ligase (octadecenoate transport via vectoral Co-A coupling) | ATP + CoA + H+ + octadecenoate → PPi + AMP + Octadecenoyl-CoA | cytosol | 6.2.1.3 | - | -
rxn08798: Lysophospholipase L1 (2-acylglycerophosphotidate, n-C14:1) (periplasm) | H2O + 1-tetradec-7-enoyl-sn-glycerol 3-phosphate → H+ + Glycerol-3-phosphate + tetradecenoate | cytosol | 3.1.1.5 | - | -
rxn08451: fatty-acid-CoA ligase (tetradecenoate transport via vectoral Co-A coupling) | ATP + CoA + H+ + tetradecenoate → PPi + AMP + Tetradecenoyl-CoA | cytosol | 6.2.1.3 | - | -
rxn08312: CDP-diacylglycerol synthetase (n-C18:1) | CTP + 1,2-dioctadec-11-enoyl-sn-glycerol 3-phosphate ⇌ PPi + CDP-1,2-dioctadec-11-enoylglycerol | cytosol | 2.7.7.41 | - | -
rxn08308: CDP-diacylglycerol synthetase (n-C14:1) | CTP + 1,2-ditetradec-7-enoyl-sn-glycerol 3-phosphate ⇌ PPi + CDP-1,2-ditetradec-7-enoylglycerol | cytosol | 2.7.7.41 | - | -
rxn08083: 1-tetradecanoyl-sn-glycerol 3-phosphate O-acyltransferase (n-C12:0) | Dodecanoyl-ACP + 1-dodecanoyl-sn-glycerol 3-phosphate → ACP + 1,2-didodecanoyl-sn-glycerol 3-phosphate | cytosol | 2.3.1.51 | - | -
rxn08306: CDP-diacylglycerol synthetase (n-C12:0) | CTP + 1,2-didodecanoyl-sn-glycerol 3-phosphate ⇌ PPi + CDP-1,2-didodecanoylglycerol | cytosol | 2.7.7.41 | - | -
rxn08796: Lysophospholipase L1 (2-acylglycerophosphotidate, n-C12:0) (periplasm) | H2O + 1-dodecanoyl-sn-glycerol 3-phosphate → H+ + Glycerol-3-phosphate + ddca | cytosol | 3.1.1.5 | - | -
rxn08449: fatty-acid-CoA ligase (dodecanoate transport via vectoral Co-A coupling) | ATP + CoA + H+ + ddca → PPi + AMP + Lauroyl-CoA | cytosol | 6.2.1.3 | - | -
rxn00796: Dethiobiotin:sulfur sulfurtransferase | 2 S + Dethiobiotin → BIOT + H2S | cytosol | 2.8.1.6 | - | -
rxn06726: Biotin:apo-[acetyl-CoA:carbondioxide ligase (ADP-forming)] ligase | ATP + H+ + BIOT + Apo-[acetyl-CoA carboxylase] → PPi + AMP + Holo-[acetyl-CoA carboxylase] | cytosol | 6.3.4.15 | - | -
rxn00809: D-Galactose:NAD+ 1-oxidoreductase | NADH + Dulcose → NAD + 3 H+ + Galactose | cytosol | 1.1.1.21 | - | -
rxn00815: D-Galactose:oxygen 6-oxidoreductase | O2 + Galactose → H2O2 + D-galacto-Hexodialdose | cytosol | 1.1.3.9 | - | -
rxn08582: aldose-1-epimerase | beta D-Galactose ⇌ Galactose | cytosol | 5.1.3.3 | - | -
rxn00811: D-Galactose:NADP+ 1-oxidoreductase | NADPH + Dulcose → NADP + 3 H+ + Galactose | cytosol | 1.1.1.21 | - | -
rxn00889: sn-Glycero-3-phospho-1-inositol glycerophosphohydrolase | H2O + sn-glycero-3-Phospho-1-inositol → Glycerol-3-phosphate + L-Inositol | cytosol | 3.1.4.44, 3.1.4.46 | - | -
rxn00909: 5-Methyltetrahyfrofolate:(acceptor) oxidoreductase | 5-10-Methylenetetrahydrofolate + FADH2 ⇌ FAD + 5-Methyltetrahydrofolate | cytosol | 1.5.1.20, 1.7.99.5 | - | -
rxn00955: S-(5-deoxy-D-ribos-5-yl)-L-homocysteine homocysteine-lyase | H2O + S-Ribosylhomocysteine → D-Ribose + Homocysteine | cytosol | 4.4.1.21 | - | -
rxn00973: citrate hydro-lyase | Citrate ⇌ Isocitrate | cytosol | 4.2.1.3 | - | -
rxn01049: ATP:cellobiose 6-phosphotransferase | ATP + CELB → ADP + cellobiose 6-phoshate | cytosol | 2.7.1.85 | - | -
rxn00608: 6-Phospho-beta-D-glucosyl-(1,4)-D-gluxose glucohydrolase | H2O + cellobiose 6-phoshate → D-Glucose + D-glucose-6-phosphate | cytosol | 3.2.1.86 | - | -
rxn00223: xylose isomerase | D-Glucose ⇌ D-Fructose | cytosol | 5.3.1.5 | - | -
rxn00547: ATP:D-fructose 6-phosphotransferase | ATP + D-Fructose → ADP + D-fructose-6-phosphate | cytosol | 2.7.1.1, 2.7.1.4 | - | -
rxn00551: Pyrophosphate:D-fructose-6-phosphate 1-phosphotransferase | PPi + D-fructose-6-phosphate → Phosphate + H+ + D-fructose-1,6-bisphosphate | cytosol | 2.7.1.90 | - | -
rxn00554: CTP:D-fructose-6-phosphate 1-phosphotransferase | CTP + D-fructose-6-phosphate → CDP + D-fructose-1,6-bisphosphate | cytosol | 2.7.1.11 | - | -
rxn00411: CTP:pyruvate O2-phosphotransferase | Phosphoenolpyruvate + CDP → Pyruvate + CTP | cytosol | 2.7.1.40 | - | -
rxn02185: 2-Acetolactate pyruvate-lyase (carboxylating) | TPP + ALCTT ⇌ Pyruvate + 2-Hydroxyethyl-ThPP | cytosol | 2.2.1.6 | - | -
rxn02650: (2S)-2-{[1-(R)-carboxyethyl]amino}pentanoate dehydrogenase (NAD+, | NADH + Pyruvate + H+ + L-Norvaline → H2O + NAD + (2S)-2-{[1-(R)-Carboxyethyl]amino}pentanoate | cytosol | 1.5.1.28 | - | -
rxn05938 | CoA + Pyruvate + Oxidizedferredoxin → CO2 + Acetyl-CoA + H+ + Reducedferredoxin | cytosol | 1.2.7.1 | - | -
rxn01133: Acetyl-CoA:maltose O-acetyltransferase | Acetyl-CoA + Maltose → CoA + Acetyl-maltose | cytosol | 2.3.1.79 | - | -
rxn01998: dTDP-4-acetamido-4,6-dideoxy-D-glucose:2-oxoglutarate | CoA + 2-Oxoglutarate + H+ + dTDP-4-acetamido-4,6-dideoxy-D-glucose ⇌ Acetyl-CoA + L-Glutamate + dTDP-4-oxo-6-deoxy-D-glucose | cytosol | 2.6.1.33 | - | -
rxn02199: Acetyl-CoA:chloramphenicol O3-acetyltransferase | Acetyl-CoA + Chloramphenicol → CoA + Chloramphenicol 3-acetate | cytosol | 2.3.1.28 | - | -
rxn05833: Acyl-CoA:acetate CoA-transferase | Acetate + Acyl-CoA ⇌ Acetyl-CoA + Alkanate | cytosol | 2.8.3.8 | - | -
rxn06190: Acyl-CoA:beta-D-galactoside 6-acetyltransferase | Acetyl-CoA + beta-D-Galactoside → CoA + 6-Acetyl-beta-D-galactoside | cytosol | 2.3.1.18 | - | -
rxn08607: D-glucose O-acetyltransferase | Acetyl-CoA + D-Glucose → CoA + 6-Acetyl-D-glucose | cytosol | 2.3.1.79 | - | -
rxn08733: Acetyl-CoA:hexanoate-CoA transferase | Acetyl-CoA + Hexanoate ⇌ Acetate + Hexanoyl-CoA | cytosol | 2.8.3.8 | - | -
rxn03382: O-Acetylhomoserine succinate-lyase (adding cysteine) | Selenocysteine + O-Acetylhomoserine ⇌ Acetate + H+ + Selenocystathionine | cytosol | 2.5.1.48 | - | -
rxn03374: Selenocystathionine Lysteine-lyase (deaminating) | H2O + Selenocystathionine ⇌ NH3 + 2-Oxobutyrate + Selenocysteine | cytosol | 4.4.1.1 | - | -
rxn03194: (S)-2-Aceto-2-hydroxybutanoate pyruvate-lyase (carboxylating) | 2-Oxobutyrate + 2-Hydroxyethyl-ThPP → TPP + 2-Aceto-2-hydroxybutanoate | cytosol | 2.2.1.6 | - | -
rxn04676: D-xylulose-5-phosphate:thiamin diphosphate | TPP + D-Xylulose5-phosphate ⇌ Glyceraldehyde3-phosphate + 2-(1,2-Dihydroxyethyl)-TPP | cytosol | 2.2.1.1, 2.2.1.3 | - | -
rxn13147: Hypothetical enzyme | H2O + Pyruvate + Glyceraldehyde3-phosphate → Phosphate + CO2 + 1-Deoxy-D-xylulose | cytosol | - | - | -
rxn10816: thiazole synthesis from xylulose | L-Tyrosine + L-Cysteine + 1-Deoxy-D-xylulose → H2O + CO2 + NH3 + Pyruvate + 2 H+ + 4-Methyl-5--2-hydroxyethyl-thiazole + 4-Hydroxy-benzylalcohol | cytosol | - | - | -
rxn06200: Phosphoenolpyruvate:protein-L-histidine N-pros-phosphotransferase | Pyruvate + H+ + Protein N-pros-phosphohistidine → Phosphoenolpyruvate + Protein histidine | cytosol | 2.7.3.9 | - | -
rxn00460: UTP:pyruvate O2-phosphotransferase | UDP + Phosphoenolpyruvate → Pyruvate + UTP | cytosol | 2.7.1.40 | - | -
rxn10951: PDH2 | CoA + Pyruvate + FMN + H+ → CO2 + Acetyl-CoA + FMNH2 | cytosol | 1.2.7.1 | - | -
rxn09265: Spermidine acetyltransferase (N8) | Acetyl-CoA + Spermidine → CoA + H+ + N8-Acetylspermidine | cytosol | 2.3.1.57 | - | -
rxn09949: Spermidine acetyltransferase (spermine) | 2 Acetyl-CoA + Spermine → 2 CoA + 2 H+ + N1,N12-Diacetylspermine | cytosol | 2.3.1.57 | - | -
rxn14279: acetyl-CoA:phosphinothricin N-acetyltransferase | Acetyl-CoA + Phosphinothricin ⇌ CoA + N-Acetylphinothricin | cytosol | 2.3.1.183 | - | -
rxn11007: TMDSf | 5-10-Methylenetetrahydrofolate + dUMP + FMNH2 ⇌ FMN + Tetrahydrofolate + dTMP | cytosol | 2.1.1.45 | - | -
rxn00685: 5,6,7,8-Tetrahydrofolate:NAD+ oxidoreductase | NAD + Tetrahydrofolate → NADH + 3 H+ + Folate | cytosol | 1.5.1.3 | - | -
rxn00687: 5,6,7,8-Tetrahydrofolate:NADP+ oxidoreductase | NADP + Tetrahydrofolate → NADPH + 3 H+ + Folate | cytosol | 1.5.1.3 | - | -
rxn90004 | Pyruvate + dCTP ⇌ Phosphoenolpyruvate + dCDP | cytosol | 2.7.1.40 | - | -